D-Glutamine and D-glutamate metabolism in Corynebacterium diphtheriae (strain ATCC 700971 / NCTC 13129 / Biotype gravis)
Subsystem of Path2Models BMID000000141181, a genome-scale metabolic model of Corynebacterium diphtheriae (strain ATCC 700971 / NCTC 13129 / Biotype gravis). It holds 6 reactions and 6 genes.
The model assigns no subsystems; reactions are grouped by the KEGG pathway of their KEGG reaction, so a group may be only a fragment of its pathway. Arrows are two-way because the pipeline did not curate directions.

- H(+) + ADP + phosphate + UDP-N-acetylmuramoyl-L-alanyl-D-glutamate(4-) ⇌ UDP-N-acetylmuramoyl-L-alaninate(3-) + ATP + D-glutamate in the intracellular. UDP-N-acetylmuramoyl-L-alanine:D-glutamate ligase(ADP-forming) (EC 6.3.2.9), encoded by DIP1600.
- L-glutamate ⇌ D-glutamate in the intracellular. glutamate racemase (EC 5.1.1.3), encoded by DIP1853.
- H(+) + UDP-N-acetylmuramoyl-L-alaninate(3-) + ADP + phosphate ⇌ ATP + L-alanine zwitterion + UDP-N-acetyl-alpha-D-muramate in the intracellular. UDP-N-acetylmuramate:L-alanine ligase (ADP-forming) (EC 6.3.2.8), encoded by DIP1597.
- H2O + L-glutamine zwitterion ⇌ NH4(+) + L-glutamate in the intracellular. L-Glutamine amidohydrolase (EC 1.4.1.13, 1.4.7.1, 3.5.1.2, 3.5.1.38, 4.3.3.6, 6.3.5.4, 6.3.5.5), encoded by DIP1644 or DIP1671.
- H2O + NADP(+) + L-glutamate ⇌ H(+) + NH4(+) + 2-oxoglutarate + NADPH in the intracellular. L-Glutamate:NADP+ oxidoreductase (deaminating) (EC 1.4.1.13, 1.4.1.2, 1.4.1.3, 1.4.1.4), encoded by DIP1547.
- H2O + NAD(+) + L-glutamate ⇌ H(+) + NADH(2-) + NH4(+) + 2-oxoglutarate in the intracellular. L-glutamate:NAD+ oxidoreductase (deaminating) (EC 1.4.1.2, 1.4.1.3, 1.4.1.4), encoded by DIP1547.

Genes: DIP1547, DIP1597, DIP1600, DIP1853, DIP1644, DIP1671